Alanine, aspartate and glutamate metabolism in Homo sapiens
Subsystem of blankName (saracardoso/Metabolic_Models), a genome-scale metabolic model of Homo sapiens. It holds 37 reactions and 37 genes.

reaction | equation | compartment | EC | gene rule | PMID
MAR03822 | 1-pyrroline-5-carboxylate + 2 H2O + NAD+ -> glutamate + H+ + NADH | mitochondria | 1.5.1.12 | ALDH4A1 | - Closed in the default model.
MAR04109 | AKG + alanine <-> glutamate + pyruvate | mitochondria | 2.6.1.2 | GPT2 | 15663181, 2088925, 454616
MAR04693 | 4-aminobutyrate + AKG <-> glutamate + succinate semialdehyde | mitochondria | 2.6.1.19 | ABAT | -
MAR04287 | H2O + NADP+ + succinate semialdehyde -> 2 H+ + NADPH + succinate | mitochondria | 1.2.1.16 | LDHA | 4066712, 7814412
MAR04285 | H2O + NAD+ + succinate semialdehyde -> 2 H+ + NADH + succinate | mitochondria | 1.2.1.24, 1.2.1.16 | ALDH5A1 or KIAA0319 | 3190233, 656447, 7616245, 7814412 Closed in the default model.
Formation of 4-Hydroxy-Butyrate | H+ + NADH + succinate semialdehyde -> NAD+ + 4-Hydroxy-Butyrate | mitochondria | 2.3.1.9 | - | 9553943, 3126356
MAR04197 | glutamine + pyruvate -> 2-oxoglutaramate + alanine | mitochondria | 2.6.1.15, 2.6.1.63 | AADAT or KYAT3 | 12850267, 1296212, 3003500, 4762917, 4797019, 4822504, 5059882
MAR04115 | 2-oxoglutaramate + H2O -> AKG + H+ + NH3 | mitochondria | 3.5.1.3 | NIT2 | 3003502, 319948, 4436326, 5114531, 894284
MAR03802 | AKG + 2 H+ + NADH + NH3 -> glutamate + H2O + NAD+ | mitochondria | 1.4.1.3 | GLUD1 or GLUD2 | 11254391, 3377777 Closed in the default model.
MAR03804 | AKG + 2 H+ + NADPH + NH3 -> glutamate + H2O + NADP+ | mitochondria | 1.4.1.3 | GLUD1 or GLUD2 | 11254391, 3377777 Closed in the default model.
MAR03827 | AKG + aspartate -> glutamate + OAA | mitochondria | 2.6.1.1 | GOT2 | 3207426, 7499788, 7719646 Closed in the default model.
MAR03865 | 3-sulfinoalanine + AKG + H+ -> 3-sulfinylpyruvic acid + glutamate | mitochondria | 2.6.1.1, 2.6.1.7 | GOT2 | - Closed in the default model.
MAR06780 | AKG + tyrosine -> 4-hydroxyphenylpyruvate + glutamate | mitochondria | 2.6.1.5, 2.6.1.57, 2.6.1.1 | GOT2 or TAT | - Closed in the default model.
MAR03862 | asparagine + H2O -> aspartate + H+ + NH3 | mitochondria | 3.4.19.5 | ASRGL1 or ASPG | - Closed in the default model.
MAR08626 | acetyl-CoA + aspartate -> CoA + H+ + N-acetyl-L-aspartate | mitochondria | - | ASPNAT | - Closed in the default model.
MAR03870 | GSSG + H+ + NADPH -> 2 GSH + NADP+ | mitochondria | 1.8.1.7 | GSR | 10708558, 10781871, 1154381, 12821209, 237922, 3003504, 31912, 4380255, 6170346, 8981046, 9621574
MAR03873 | 2 ATP + CO2 + H2O + NH3 -> 2 ADP + carbamoyl-phosphate + 2 H+ + Pi | mitochondria | 6.3.4.16 | CPS1 | 15897806, 175068, 2893372, 3886433, 4347313, 7248316 Closed in the default model.
MAR08654 | 2 ATP + HCO3- + NH3 -> 2 ADP + carbamoyl-phosphate + H+ + Pi | mitochondria | 6.3.4.16 | CPS1 | - Closed in the default model.
MAR03892 | glutamine + H2O -> glutamate + H+ + NH3 | mitochondria | 3.5.1.2, 3.5.1.38 | GLS | 11015561, 11130979, 17267261, 6704422
MAR04118 | GSSG + H+ + NADPH -> 2 GSH + NADP+ | cytosol | 1.8.1.7 | GSR | 10708558, 10781871, 1154381, 12821209, 237922, 3003504, 31912, 4380255, 6170346, 8981046, 9621574 Closed in the default model.
MAR06969 | H2O + N-acetyl-L-asparagine -> acetate + asparagine | cytosol | 3.5.1.15 | ASPA or ACY3 | 10837925, 8252036 Closed in the default model.
MAR04172 | asparagine + H2O -> aspartate + H+ + NH3 | cytosol | 3.5.1.1, 3.5.1.38 | ASRGL1 or ASPG | 4311065, 4894450 Closed in the default model.
MAR03811 | aspartate + ATP + citrulline -> AMP + argininosuccinate + H+ + PPi | cytosol | 6.3.4.5 | ASS1 | 12055339, 518841, 6194510, 650761, 652976, 7776957
MAR03829 | AKG + aspartate -> glutamate + OAA | cytosol | 2.6.1.1 | GOT1 or GOT1L1 | 3207426, 7499788, 7719646 Closed in the default model.
MAR03890 | ATP + glutamate + NH3 -> ADP + glutamine + Pi | cytosol | 6.3.1.2 | GLUL or LGSN | 11080211, 1356223, 14583610, 16213501, 7595668, 8838581, 9053810 Closed in the default model.
MAR09802 | glutamine + H2O -> glutamate + H+ + NH3 | cytosol | 3.5.1.2, 3.5.1.38 | GLS2 | 11015561, 11130979, 17267261, 6704422 Closed in the default model.
MAR04690 | glutamate + H+ -> 4-aminobutyrate + CO2 | cytosol | 4.1.1.15 | GAD1 or GAD2 | - Closed in the default model.
MAR06970 | (S)-2-aminobutanoate + AKG <-> 2-oxobutyrate + glutamate | cytosol | 2.6.1.2 | GPT | 6820415
MAR03903 | aspartate + ATP + glutamine + H2O -> AMP + asparagine + glutamate + H+ + PPi | cytosol | 6.3.5.4 | ASNS | 4216348 Closed in the default model.
MAR04196 | glutamine + pyruvate -> 2-oxoglutaramate + alanine | cytosol | 2.6.1.15, 2.6.1.63 | KYAT1 | 12850267, 1296212, 3003500, 4762917, 4797019, 4822504, 5059882
MAR04114 | 2-oxoglutaramate + H2O -> AKG + H+ + NH3 | cytosol | 3.5.1.3 | NIT2 | 3003502, 319948, 4436326, 5114531, 894284
MAR03899 | AKG + alanine -> glutamate + pyruvate | cytosol | 2.6.1.2 | GPT | 15663181, 2088925, 454616 Closed in the default model.
MAR07642 | D-alanine <-> alanine | cytosol | - | PLPBP | -
MAR03831 | aspartate -> fumarate + H+ + NH3 | cytosol | 4.3.1.1 | FH | -
MAR03813 | arginine + fumarate -> argininosuccinate | cytosol | 4.3.2.1 | ASL or CRCP | 11092456, 12055339 Closed in the default model.
MAR07641 | D-aspartate + H2O + O2 -> H+ + H2O2 + NH3 + OAA | peroxisome | 1.4.3.1 | DDO | -
MAR08628 | H2O + N-acetyl-L-aspartate -> acetate + aspartate | cytosol | 3.5.1.15 | ASPA or ACY3 | - Closed in the default model.